One subsystem of AGORA2 Streptococcus mutans U2A, a genome-scale metabolic model of Streptococcus mutans U2A, version 2.01: 4 reactions and 5 genes.

1. Retinol Dehydrogenase (All-Trans), EC 1.1.1.1, 1.1.1.105
   NAD+ + All-trans-Retinol <=> H+ + NADH + All-trans-Retinal  (cytosol)
   Genes: SMU86_RS01770 or SMU86_RS03940
   Rhea 21287; KEGG R02124; MetaNetX MNXR103439

2. Retinol Isomerase (11-Cis), EC 5.2.1.7
   All-trans-Retinol <=> 11-cis-retinol  (cytosol)
   Genes: tpiA [WP_002263313.1]
   MetaNetX MNXR104002

3. Long-Chain-Alcohol O-Fatty-Acyltransferase, EC 2.3.1.75, 2.3.1.76, 2.3.1.135
   Palmitoyl-CoA (n-C16:0CoA) + 11-cis-retinol <=> 11-Cis-Retinyl-Palmitate + CoA  (cytosol)
   Genes: WP_002270565.1 or SMU86_RS02335
   KEGG R08381

4. Acyl-CoA:retinol O-acyltransferase
   Acyl coenzyme A + All-trans-Retinol <=> Retinyl Ester + CoA + H+  (cytosol)
   Genes: WP_002270565.1 or SMU86_RS02335

Subsystem: Vitamin A metabolism